tRNA charging in an organism or community that the file does not name
Subsystem of ModelinRefCondition_g1p (SystemsBioinformatics/cbmpy), a genome-scale metabolic model of an organism or community that the file does not name. It holds 19 reactions.
The model file names no subsystems; reactions are grouped by the subsystem or pathway that their identifiers have in BiGG, VMH, KEGG or MetaCyc, so a group may be only a fragment of its pathway.

1. Seryl-tRNA synthetase, EC 6.1.1.11
   ATP + L-Serine + tRNA(Ser) => Diphosphate + AMP + L-Seryl-tRNA(Ser)  (cytosol)

2. Threonyl-tRNA synthetase, EC 6.1.1.3
   ATP + L-Threonine + tRNA(Thr) => Diphosphate + AMP + L-Threonyl-tRNA(Thr)  (cytosol)

3. Prolyl-tRNA synthetase, EC 6.1.1.15
   ATP + L-Proline + tRNA(Pro) => Diphosphate + AMP + L-Prolyl-tRNA(Pro)  (cytosol)

4. Tryptophanyl-tRNA synthetase, EC 6.1.1.2
   ATP + L-Tryptophan + tRNA(Trp) => Diphosphate + AMP + L-Tryptophanyl-tRNA(Trp)  (cytosol)

5. Aspartyl-tRNA synthetase, EC 6.1.1.12, 6.1.1.23
   ATP + L-Aspartate + tRNA(Asp) => Diphosphate + AMP + L-Aspartyl-tRNA(Asp)  (cytosol)

6. Alanyl-tRNA synthetase, EC 6.1.1.7
   ATP + L-Alanine + tRNA(Ala) => Diphosphate + AMP + L-Alanyl-tRNA(Ala)  (cytosol)

7. Asparaginyl-tRNA synthetase, EC 6.1.1.22
   ATP + L-Asparagine + tRNA(Asn) => Diphosphate + AMP + L-Asparaginyl-tRNA(Asn)  (cytosol)

8. Arginyl-tRNA synthetase, EC 6.1.1.19
   ATP + L-Arginine + tRNA(Arg) => Diphosphate + AMP + L-Arginyl-tRNA(Arg)  (cytosol)

9. Lysyl-tRNA synthetase, EC 6.1.1.6
   ATP + L-Lysine + tRNA(Lys) => Diphosphate + AMP + L-Lysine-tRNA (Lys)  (cytosol)

10. Isoleucyl-tRNA synthetase, EC 6.1.1.5
   ATP + L-Isoleucine + tRNA(Ile) => Diphosphate + AMP + L-Isoleucyl-tRNA(Ile)  (cytosol)

11. Leucyl-tRNA synthetase, EC 6.1.1.4
   ATP + L-Leucine + tRNA(Leu) => Diphosphate + AMP + L-Leucyl-tRNA(Leu)  (cytosol)

12. Glycyl-tRNA synthetase, EC 6.1.1.14
   ATP + Glycine + tRNA(Gly) => Diphosphate + AMP + Glycyl-tRNA(Gly)  (cytosol)

13. Histidyl-tRNA synthetase, EC 6.1.1.21
   ATP + L-Histidine + tRNA(His) => Diphosphate + AMP + L-Histidyl-tRNA(His)  (cytosol)

14. Cysteinyl-tRNA synthetase, EC 6.1.1.15, 6.1.1.16
   ATP + L-Cysteine + tRNA(Cys) => Diphosphate + AMP + L-Cysteinyl-tRNA(Cys)  (cytosol)

15. Methionyl-tRNA synthetase, EC 6.1.1.10
   ATP + L-Methionine + tRNA(Met) => Diphosphate + AMP + L-Methionyl-tRNA (Met)  (cytosol)

16. Methionyl-tRNA formyltransferase, EC 2.1.2.9
   10-Formyltetrahydrofolate + L-Methionyl-tRNA (Met) => H+ + 5,6,7,8-Tetrahydrofolate + N-Formylmethionyl-tRNA  (cytosol)

17. tyrosyl-tRNA synthetase, EC 6.1.1.1
   ATP + L-Tyrosine + tRNA(Tyr) => Diphosphate + AMP + L-Tyrosyl-tRNA(Tyr)  (cytosol)

18. Valyl-tRNA synthetase, EC 6.1.1.9
   ATP + L-Valine + tRNA(Val) => Diphosphate + AMP + L-Valyl-tRNA(Val)  (cytosol)

19. Phenylalanyl-tRNA synthetase, EC 6.1.1.20
   ATP + L-Phenylalanine + tRNA(Phe) <=> Diphosphate + AMP + L-Phenylalanyl-tRNA(Phe)  (cytosol)